Pathway: Histidine metabolism - Corynebacterium pseudotuberculosis 258
KEGG pathway coe00340
Organism: Corynebacterium pseudotuberculosis 258 (Prokaryotes > Bacteria > Actinomycetota > Corynebacterium)
Derived from the reference map by orthology, which does not show that the pathway is active here.
Class: Metabolism > Amino acid metabolism

## Histidine biosynthesis, PRPP => histidine (module M00026, complete in this genome)
1) 5-Phospho-alpha-D-ribose 1-diphosphate <=> 1-(5-Phospho-D-ribosyl)-ATP. 1-(5-Phospho-D-ribosyl)-ATP + Diphosphate <=> ATP + 5-Phospho-alpha-D-ribose 1-diphosphate (R01071, EC 2.4.2.17). Catalysed by ATP phosphoribosyltransferase: CP258_05435.
2) 1-(5-Phospho-D-ribosyl)-ATP => Phosphoribosyl-AMP. 1-(5-Phospho-D-ribosyl)-ATP + H2O <=> Phosphoribosyl-AMP + Diphosphate (R04035, EC 3.6.1.31). Catalysed by phosphoribosyl-ATP pyrophosphohydrolase: CP258_05440.
3) Phosphoribosyl-AMP => 5-(5-Phospho-D-ribosylaminoformimino)-1-(5-phosphoribosyl)-imidazole-4-carboxamide. Phosphoribosyl-AMP + H2O <=> 5-(5-Phospho-D-ribosylaminoformimino)-1-(5-phosphoribosyl)-imidazole-4-carboxamide (R04037, EC 3.5.4.19). Catalysed by phosphoribosyl-AMP cyclohydrolase: hisI (CP258_07005).
4) 5-(5-Phospho-D-ribosylaminoformimino)-1-(5-phosphoribosyl)-imidazole-4-carboxamide <=> N-(5'-Phospho-D-1'-ribulosylformimino)-5-amino-1-(5''-phospho-D-ribosyl)-4-imidazolecarboxamide (R04640, EC 5.3.1.16). Catalysed by phosphoribosyl isomerase A: priA (CP258_07020).
5) N-(5'-Phospho-D-1'-ribulosylformimino)-5-amino-1-(5''-phospho-D-ribosyl)-4-imidazolecarboxamide => D-erythro-1-(Imidazol-4-yl)glycerol 3-phosphate. N-(5'-Phospho-D-1'-ribulosylformimino)-5-amino-1-(5''-phospho-D-ribosyl)-4-imidazolecarboxamide + L-Glutamine <=> D-erythro-1-(Imidazol-4-yl)glycerol 3-phosphate + 1-(5'-Phosphoribosyl)-5-amino-4-imidazolecarboxamide + L-Glutamate (R04558, EC 4.3.2.10). Catalysed by imidazole glycerol-phosphate synthase subunit HisF: hisF (CP258_07010); imidazole glycerol-phosphate synthase subunit HisH: hisH (CP258_07025).
6) D-erythro-1-(Imidazol-4-yl)glycerol 3-phosphate => 3-(Imidazol-4-yl)-2-oxopropyl phosphate. D-erythro-1-(Imidazol-4-yl)glycerol 3-phosphate <=> 3-(Imidazol-4-yl)-2-oxopropyl phosphate + H2O (R03457, EC 4.2.1.19). Catalysed by imidazoleglycerol-phosphate dehydratase: hisB (CP258_07040).
7) 3-(Imidazol-4-yl)-2-oxopropyl phosphate <=> L-Histidinol phosphate. L-Histidinol phosphate + 2-Oxoglutarate <=> 3-(Imidazol-4-yl)-2-oxopropyl phosphate + L-Glutamate (R03243, EC 2.6.1.9). Catalysed by histidinol-phosphate aminotransferase: hisC (CP258_00705), CP258_07045, CP258_07630.
8) L-Histidinol phosphate => L-Histidinol. L-Histidinol phosphate + H2O <=> L-Histidinol + Orthophosphate (R03013, EC 3.1.3.15). Catalysed by histidinol-phosphatase: hisN (CP258_03010).
9) L-Histidinol => L-Histidinal. L-Histidinol + NAD+ <=> L-Histidinal + NADH + H+ (R03012, EC 1.1.1.23). Catalysed by histidinol dehydrogenase: hisD (CP258_07050).
10) L-Histidinal => L-Histidine. L-Histidinal + H2O + NAD+ <=> L-Histidine + NADH + H+ (R01163, EC 1.1.1.23). Catalysed by histidinol dehydrogenase: hisD.

## Modules complete in this genome
Histidine biosynthesis, PRPP => histidine (M00026)
